Transport, Inner Membrane in an organism or community that the file does not name
Subsystem of LF_bin_16_pep (JianfengLiu1/Biohydrogen_GEMs_iMeta), a genome-scale metabolic model of an organism or community that the file does not name. It holds 36 reactions and 6 genes.
The model file names no subsystems; reactions are grouped by the subsystem or pathway that their identifiers have in BiGG, VMH, KEGG or MetaCyc, so a group may be only a fragment of its pathway.

1. 1,2 diacylglycerol transport via flipping (periplasm to cytoplasm, n-C12:0)
   1,2-Diacyl-sn-glycerol (didodecanoyl, n-C12:0) [periplasm] => 1,2-Diacyl-sn-glycerol (didodecanoyl, n-C12:0) [cytosol]
   MetaNetX MNXR94675

2. 1,2 diacylglycerol transport via flipping (periplasm to cytoplasm, n-C14:0)
   1,2-Diacyl-sn-glycerol (ditetradecanoyl, n-C14:0) [periplasm] => 1,2-Diacyl-sn-glycerol (ditetradecanoyl, n-C14:0) [cytosol]
   MetaNetX MNXR94676

3. 1,2 diacylglycerol transport via flipping (periplasm to cytoplasm, n-C16:1)
   1,2-Diacyl-sn-glycerol (dihexadec-9-enoyl, n-C16:1) [periplasm] => 1,2-Diacyl-sn-glycerol (dihexadec-9-enoyl, n-C16:1) [cytosol]
   MetaNetX MNXR94679

4. 1,2 diacylglycerol transport via flipping (periplasm to cytoplasm, n-C18:0)
   1,2-Diacyl-sn-glycerol (dioctadecanoyl, n-C18:0) [periplasm] => 1,2-Diacyl-sn-glycerol (dioctadecanoyl, n-C18:0) [cytosol]
   MetaNetX MNXR94680

5. 1,2 diacylglycerol transport via flipping (periplasm to cytoplasm, n-C18:1)
   1,2-Diacyl-sn-glycerol (dioctadec-11-enoyl, n-C18:1) [periplasm] => 1,2-Diacyl-sn-glycerol (dioctadec-11-enoyl, n-C18:1) [cytosol]
   MetaNetX MNXR94681

6. 2-Acyl-sn-glycero-3-phosphoglycerol (n-C16:0) transporter via facilitated diffusion (periplasm)
   2-Acyl-sn-glycero-3-phosphoglycerol (n-C16:0) [periplasm] => 2-Acyl-sn-glycero-3-phosphoglycerol (n-C16:0) [cytosol]
   MetaNetX MNXR94767

7. Chorismate reversible transport via proton symport  periplasm
   Chorismate [periplasm] + H+ [periplasm] => Chorismate [cytosol] + H+ [cytosol]

8. CO2 transporter via diffusion (periplasm)
   CO2 [periplasm] <=> CO2 [cytosol]
   Genes: none (spontaneous)
   MetaNetX MNXR96810

9. Cyanate transport via proton symport  periplasm
   Hydrogen cyanide [periplasm] + H+ [periplasm] => Hydrogen cyanide [cytosol] + H+ [cytosol]

10. M-diaminopimelic acid ABC transport (periplasm)
   Meso-2,6-Diaminoheptanedioate [periplasm] + ATP [cytosol] + H2O [cytosol] => Meso-2,6-Diaminoheptanedioate [cytosol] + ADP [cytosol] + H+ [cytosol] + Phosphate [cytosol]
   MetaNetX MNXR97146

11. Ethanol reversible transport via diffusion (periplasm)
   Ethanol [periplasm] <=> Ethanol [cytosol]
   Genes: none (spontaneous)
   Rhea 35267, 35268; MetaNetX MNXR97980

12. Formaldehyde transport via diffusion (periplasm)
   Formaldehyde [periplasm] <=> Formaldehyde [cytosol]
   Genes: none (spontaneous)
   MetaNetX MNXR99238

13. H2O transport via diffusion (periplasm)
   H2O [periplasm] <=> H2O [cytosol]
   Genes: none (spontaneous)
   Rhea 29667, 29668; MetaNetX MNXR98641

14. Hydrogen transport diffusion (periplasm)
   Hydrogen [periplasm] <=> Hydrogen [cytosol]
   Genes: none (spontaneous)
   MetaNetX MNXR100495

15. L homoserine via proton symport
   H+ [periplasm] + L-Homoserine [periplasm] => H+ [cytosol] + L-Homoserine [cytosol]

16. L-isoleucine transport via ABC system (periplasm)
   ATP [cytosol] + H2O [cytosol] + L-Isoleucine [periplasm] => ADP [cytosol] + H+ [cytosol] + L-Isoleucine [cytosol] + Phosphate [cytosol]
   Genes: LF_bin_16_GM000139
   Rhea 29819, 29820; MetaNetX MNXR100821

17. L-methionine transport via ABC system (periplasm)
   ATP [cytosol] + H2O [cytosol] + L-Methionine [periplasm] => ADP [cytosol] + H+ [cytosol] + L-Methionine [cytosol] + Phosphate [cytosol]
   Genes: LF_bin_16_GM001402
   Rhea 29779, 29780; MetaNetX MNXR101489

18. Magnesium transport in via proton symport (periplasm)
   H+ [periplasm] + Magnesium [periplasm] => H+ [cytosol] + Magnesium [cytosol]
   Genes: LF_bin_16_GM000425
   MetaNetX MNXR101553

19. Nitrogen exchange, diffusion (periplasm)
   Nitrogen [periplasm] <=> Nitrogen [cytosol]
   MetaNetX MNXR101799

20. Phosphatidate transport via ABC system (n-C12:0, periplasm)
   ATP [cytosol] + H2O [cytosol] + 1,2-didodecanoyl-sn-glycerol 3-phosphate [cytosol] => ADP [cytosol] + H+ [cytosol] + 1,2-didodecanoyl-sn-glycerol 3-phosphate [periplasm] + Phosphate [cytosol]
   Genes: LF_bin_16_GM000972
   MetaNetX MNXR102304

21. Phosphatidate transport via ABC system (n-C14:0, periplasm)
   ATP [cytosol] + H2O [cytosol] + 1,2-ditetradecanoyl-sn-glycerol 3-phosphate [cytosol] => ADP [cytosol] + H+ [cytosol] + 1,2-ditetradecanoyl-sn-glycerol 3-phosphate [periplasm] + Phosphate [cytosol]
   Genes: LF_bin_16_GM000972
   MetaNetX MNXR102305

22. Phosphatidate transport via ABC system (n-C16:1, periplasm)
   ATP [cytosol] + H2O [cytosol] + 1,2-dihexadec-9-enoyl-sn-glycerol 3-phosphate [cytosol] => ADP [cytosol] + H+ [cytosol] + 1,2-dihexadec-9-enoyl-sn-glycerol 3-phosphate [periplasm] + Phosphate [cytosol]
   Genes: LF_bin_16_GM000972
   MetaNetX MNXR102308

23. Phosphatidate transport via ABC system (n-C18:0, periplasm)
   ATP [cytosol] + H2O [cytosol] + 1,2-dioctadecanoyl-sn-glycerol 3-phosphate [cytosol] => ADP [cytosol] + H+ [cytosol] + 1,2-dioctadecanoyl-sn-glycerol 3-phosphate [periplasm] + Phosphate [cytosol]
   Genes: LF_bin_16_GM000972
   MetaNetX MNXR102309

24. Phosphatidate transport via ABC system (n-C18:1, periplasm)
   ATP [cytosol] + H2O [cytosol] + 1,2-dioctadec-11-enoyl-sn-glycerol 3-phosphate [cytosol] => ADP [cytosol] + H+ [cytosol] + 1,2-dioctadec-11-enoyl-sn-glycerol 3-phosphate [periplasm] + Phosphate [cytosol]
   Genes: LF_bin_16_GM000972
   MetaNetX MNXR102310

25. Phosphatidylglycerol transport via ABC system (n-C16:0, periplasm)
   ATP [cytosol] + H2O [cytosol] + Phosphatidylglycerol (dihexadecanoyl, n-C16:0) [cytosol] => ADP [cytosol] + H+ [cytosol] + Phosphatidylglycerol (dihexadecanoyl, n-C16:0) [periplasm] + Phosphate [cytosol]
   Genes: LF_bin_16_GM000972
   MetaNetX MNXR102519

26. Phosphatidylglycerophosphate transport via ABC system (n-C16:0, periplasm)
   ATP [cytosol] + H2O [cytosol] + Phosphatidylglycerophosphate (dihexadecanoyl, n-C16:0) [cytosol] => ADP [cytosol] + H+ [cytosol] + Phosphatidylglycerophosphate (dihexadecanoyl, n-C16:0) [periplasm] + Phosphate [cytosol]
   Genes: LF_bin_16_GM000972
   MetaNetX MNXR102553

27. Inorganic diphosphatase (one proton translocation) (periplasm), EC 3.6.1.1
   H2O [cytosol] + Diphosphate [cytosol] => H+ [periplasm] + 2 Phosphate [cytosol]
   Genes: LF_bin_16_GM001430
   Rhea 24576, 24577; KEGG R00004; MetaNetX MNXR100808

28. Thiocyanate transport via diffusion  periplasm to periplasm
   Thiocyanate [periplasm] <=> Thiocyanate [cytosol]
   Genes: none (spontaneous)

29. Cobalt transport out via proton antiporter (periplasm)
   Co2+ [cytosol] + H+ [periplasm] + Potassium [periplasm] => Co2+ [periplasm] + H+ [cytosol] + Potassium [cytosol]
   Genes: LF_bin_16_GM000010
   MetaNetX MNXR96822

30. Ammonium transport out via K+ antiport (periplasm)
   Potassium [cytosol] + Ammonium [periplasm] => Potassium [periplasm] + Ammonium [cytosol]
   MetaNetX MNXR101952

31. Nickel transport out via antiport (periplasm)
   H+ [periplasm] + Potassium [periplasm] + Nickel [cytosol] => H+ [cytosol] + Potassium [cytosol] + Nickel [periplasm]
   Genes: LF_bin_16_GM000010
   MetaNetX MNXR101957

32. Zinc transport out via antiport (periplasm)
   H+ [periplasm] + Potassium [periplasm] + Zinc [cytosol] => H+ [cytosol] + Potassium [cytosol] + Zinc [periplasm]
   Genes: LF_bin_16_GM000010
   MetaNetX MNXR105279

33. L-leucine transport via ABC system (periplasm)
   ATP [cytosol] + H2O [cytosol] + L-Leucine [periplasm] => ADP [cytosol] + H+ [cytosol] + L-Leucine [cytosol] + Phosphate [cytosol]
   Genes: LF_bin_16_GM000139
   Rhea 29807, 29808; MetaNetX MNXR101054

34. L-leucine transport out via proton antiport (periplasm)
   H+ [periplasm] + L-Leucine [cytosol] => H+ [cytosol] + L-Leucine [periplasm]

35. L-valine transport via ABC system (periplasm)
   ATP [cytosol] + H2O [cytosol] + L-Valine [periplasm] => ADP [cytosol] + H+ [cytosol] + Phosphate [cytosol] + L-Valine [cytosol]
   Genes: LF_bin_16_GM000139
   Rhea 29803, 29804; MetaNetX MNXR105187

36. L-valine transport out via proton antiport (periplasm)
   H+ [periplasm] + L-Valine [cytosol] => H+ [cytosol] + L-Valine [periplasm]

Genes: LF_bin_16_GM000010, LF_bin_16_GM000139, LF_bin_16_GM001402, LF_bin_16_GM000425, LF_bin_16_GM000972, LF_bin_16_GM001430